Lactococcus lactis subsp. cremoris MG1363_GCF_000009425.1.seed (wupeng1998/PEAR): Glycine, serine and threonine metabolism
Organism: Lactococcus cremoris subsp. cremoris MG1363
18 reactions and 17 genes.
The model file names no subsystems; reactions are grouped by the subsystem or pathway that their identifiers have in BiGG, VMH, KEGG or MetaCyc, so a group may be only a fragment of its pathway.

1. ATP:L-aspartate 4-phosphotransferase, EC 2.7.2.4
   ATP + L-Aspartate <-> ADP + 4-Phospho-L-aspartate  (cytosol)
   Genes: WP_011835591.1

2. L-Aspartate-4-semialdehyde:NADP+ oxidoreductase (phosphorylating), EC 1.2.1.11
   NADPH + H+ + 4-Phospho-L-aspartate -> NADP + Phosphate + L-Aspartate4-semialdehyde  (cytosol)
   Genes: WP_011834833.1

3. L-Homoserine:NAD+ oxidoreductase, EC 1.1.1.3
   NAD + L-Homoserine <-> NADH + H+ + L-Aspartate4-semialdehyde  (cytosol)
   Genes: WP_011835205.1

4. L-Homoserine:NADP+ oxidoreductase, EC 1.1.1.3
   NADP + L-Homoserine <-> NADPH + H+ + L-Aspartate4-semialdehyde  (cytosol)
   Genes: WP_011835205.1

5. ATP:L-homoserine O-phosphotransferase, EC 2.7.1.39
   ATP + L-Homoserine -> ADP + H+ + O-Phospho-L-homoserine  (cytosol)
   Genes: WP_011835204.1

6. O-phospho-L-homoserine phosphate-lyase (adding water;L-threonine-forming), EC 4.2.3.1, 4.2.99.2
   H2O + O-Phospho-L-homoserine -> Phosphate + L-Threonine  (cytosol)
   Genes: WP_011836030.1

7. L-threonine ammonia-lyase (2-oxobutanoate-forming), EC 4.3.1.19
   L-Threonine -> NH3 + 2-Oxobutyrate  (cytosol)
   Genes: WP_011835155.1

8. L-threonine acetaldehyde-lyase (glycine-forming), EC 4.1.2.5
   L-Threonine -> Glycine + Acetaldehyde  (cytosol)

9. 5,10-Methylenetetrahydrofolate:glycine hydroxymethyltransferase, EC 2.1.2.1
   H2O + Glycine + 5-10-Methylenetetrahydrofolate <-> L-Serine + Tetrahydrofolate  (cytosol)
   Genes: WP_011834589.1

10. L-serine ammonia-lyase, EC 4.2.1.13, 4.3.1.17, 4.3.1.19
   L-Serine -> NH3 + Pyruvate  (cytosol)
   Genes: WP_011835155.1 or (WP_011835523.1 and WP_011835522.1)

11. L-serine hydro-lyase [adding 1-C-(indol-3-yl)glycerol 3-phosphate; L-tryptophan and glyceraldehyde-3-phosphate-forming], EC 4.2.1.20
   L-Serine + Indoleglycerol phosphate -> H2O + L-Tryptophan + Glyceraldehyde3-phosphate  (cytosol)
   Genes: WP_011834965.1 and WP_011834966.1

12. L-serine hydro-lyase (adding homocysteine; L-cystathionine-forming), EC 4.2.1.22
   L-Serine + Homocysteine -> H2O + (2R)-2-azaniumyl-4-{[(2R)-2-azaniumyl-2-carboxylatoethyl]sulfanyl}butanoate  (cytosol)

13. Succinyl-CoA:glycine C-succinyl-transferase(decarboxylating), EC 2.3.1.37
   Glycine + H+ + Succinyl-CoA -> CoA + CO2 + 5-Aminolevulinate  (cytosol)

14. O-phospho-L-serine phosphohydrolase, EC 3.1.3.3
   H2O + phosphoserine -> Phosphate + L-Serine  (cytosol)
   Genes: WP_011834593.1

15. 3-Phospho-D-glycerate:NAD+ 2-oxidoreductase, EC 1.1.1.95
   NAD + 3-Phosphoglycerate <-> NADH + H+ + 3-Phosphonooxypyruvate  (cytosol)
   Genes: WP_011834592.1

16. 3-Phosphoserine:2-oxoglutarate aminotransferase, EC 2.6.1.52
   2-Oxoglutarate + phosphoserine <-> L-Glutamate + 3-Phosphonooxypyruvate  (cytosol)
   Genes: WP_011834591.1

17. L-cystathionine cysteine-lyase (deaminating; 2-oxobutanoate-forming), EC 4.4.1.1
   H2O + Cystathionine -> NH3 + L-Cysteine + 2-Oxobutyrate  (cytosol)
   Genes: WP_010905558.1

18. choline dehydrogenase, EC 1.1.1.1
   NAD + Choline <-> NADH + H+ + Betaine aldehyde  (cytosol)
   Genes: WP_011836069.1 or WP_011835724.1